Pyrimidine metabolism - Streptococcus dysgalactiae subsp. equisimilis ATCC 12394
KEGG pathway sdg00240
Organism: Streptococcus dysgalactiae subsp. equisimilis ATCC 12394 (Prokaryotes > Bacteria > Bacilli > Streptococcus)
The steps and any description are KEGG's general ones. This genome's genes are matched to them by orthology.
Class: Metabolism > Nucleotide metabolism

## Pyrimidine deoxyribonucleotide biosynthesis, UDP => dTTP (module M00938, complete in this genome)
Step 1: UDP => dUDP. dUDP + Thioredoxin disulfide + H2O <=> Thioredoxin + UDP (R02018, EC 1.17.4.1). Catalysed by ribonucleoside-diphosphate reductase alpha chain: SDE12394_07415, SDE12394_02300; ribonucleoside-diphosphate reductase beta chain: nrdF (SDE12394_07420), SDE12394_02290.
Step 2: dUDP <=> dUTP. ATP + dUDP <=> ADP + dUTP (R02331, EC 2.7.4.6). Catalysed by nucleoside-diphosphate kinase: ndk (SDE12394_06415).
Step 3: dUTP => dUMP. dUTP + H2O <=> dUMP + Diphosphate (R02100, EC 3.6.1.23). Catalysed by dUTP diphosphatase: dut (SDE12394_09825).
Step 4: dUMP => dTMP. dUMP + 5,10-Methylenetetrahydrofolate <=> Dihydrofolate + dTMP (R02101, EC 2.1.1.45). Catalysed by thymidylate synthase: thyA (SDE12394_04520).
Step 5: dTMP => dTDP. ATP + dTMP <=> ADP + dTDP (R02094, EC 2.7.4.9). Catalysed by dTMP kinase: tmk (SDE12394_02160).
Step 6: dTDP <=> dTTP. ATP + dTDP <=> ADP + dTTP (R02093, EC 2.7.4.6). Catalysed by nucleoside-diphosphate kinase: ndk.

## Pyrimidine ribonucleotide biosynthesis, UMP => UDP/UTP,CDP/CTP (module M00052, complete in this genome)
Step 1: UMP <=> UDP. ATP + UMP <=> ADP + UDP (R00158, EC 2.7.4.22). Catalysed by uridylate kinase: pyrH (SDE12394_02430).
Step 2: UDP <=> UTP. ATP + UDP <=> ADP + UTP (R00156, EC 2.7.4.6). Catalysed by nucleoside-diphosphate kinase: ndk.
Step 3: UTP => CTP. ATP + UTP + Ammonia <=> ADP + Orthophosphate + CTP (R00571, EC 6.3.4.2). Catalysed by CTP synthase: pyrG (SDE12394_01540). Alternatively: ATP + UTP + L-Glutamine + H2O <=> ADP + Orthophosphate + CTP + L-Glutamate (R00573, EC 6.3.4.2). Catalysed by CTP synthase: pyrG.
Step 4: CTP <=> CDP. ATP + CDP <=> ADP + CTP (R00570, EC 2.7.4.6). Catalysed by nucleoside-diphosphate kinase: ndk.

## Deoxyribonucleotide biosynthesis, ADP/GDP/CDP/UDP => dATP/dGTP/dCTP/dUTP (module M00053, complete in this genome)
Step 1: ADP => dADP. dADP + Thioredoxin disulfide + H2O <=> Thioredoxin + ADP (R02017, EC 1.17.4.1). Catalysed by ribonucleoside-diphosphate reductase alpha chain: SDE12394_07415, SDE12394_02300; ribonucleoside-diphosphate reductase beta chain: nrdF, SDE12394_02290.
Step 2: dADP => dATP. ATP + dADP <=> ADP + dATP (R01137, EC 2.7.4.6). Catalysed by nucleoside-diphosphate kinase: ndk.
Step 3: New starting compound: GDP => dGDP. dGDP + Thioredoxin disulfide + H2O <=> GDP + Thioredoxin (R02019, EC 1.17.4.1). Catalysed by ribonucleoside-diphosphate reductase alpha chain: SDE12394_07415, SDE12394_02300; ribonucleoside-diphosphate reductase beta chain: nrdF, SDE12394_02290.
Step 4: dGDP => dGTP. ATP + dGDP <=> ADP + dGTP (R01857, EC 2.7.4.6). Catalysed by nucleoside-diphosphate kinase: ndk.
Step 5: New starting compound: CDP => dCDP. dCDP + Thioredoxin disulfide + H2O <=> Thioredoxin + CDP (R02024, EC 1.17.4.1). Catalysed by ribonucleoside-diphosphate reductase alpha chain: SDE12394_07415, SDE12394_02300; ribonucleoside-diphosphate reductase beta chain: nrdF, SDE12394_02290.
Step 6: dCDP <=> dCTP. ATP + dCDP <=> ADP + dCTP (R02326, EC 2.7.4.6). Catalysed by nucleoside-diphosphate kinase: ndk.
Step 7: New starting compound: UDP => dUDP. Reaction R02018 (SDE12394_07415, SDE12394_02300, nrdF, SDE12394_02290), as in step 1 of module M00938.
Step 8: dUDP <=> dUTP. Reaction R02331 (ndk), as in step 2 of module M00938.

## De novo pyrimidine biosynthesis, glutamine (+ PRPP) => UMP (module M00051, partly present)
Step 1: L-Glutamine => Carbamoyl phosphate. 2 ATP + L-Glutamine + HCO3- + H2O <=> 2 ADP + Orthophosphate + L-Glutamate + Carbamoyl phosphate (R00575, EC 6.3.5.5). Catalysed by carbamoyl-phosphate synthase large subunit: carB (SDE12394_04285); carbamoyl-phosphate synthase small subunit: SDE12394_04280.
Step 2: Carbamoyl phosphate => N-Carbamoyl-L-aspartate. Carbamoyl phosphate + L-Aspartate <=> Orthophosphate + N-Carbamoyl-L-aspartate (R01397, EC 2.1.3.2). Catalysed by aspartate carbamoyltransferase catalytic subunit: pyrB (SDE12394_04275).
Step 3: N-Carbamoyl-L-aspartate <=> (S)-Dihydroorotate. (S)-Dihydroorotate + H2O <=> N-Carbamoyl-L-aspartate (R01993, EC 3.5.2.3). Catalysed by dihydroorotase: pyrC (SDE12394_06165).
Step 4: (S)-Dihydroorotate <=> Orotate. (S)-Dihydroorotate + Fumarate <=> Orotate + Succinate (R01867, EC 1.3.98.1). Catalysed by dihydroorotate dehydrogenase (fumarate): SDE12394_07655.
Step 5: Orotate + 5-Phospho-alpha-D-ribose 1-diphosphate <=> Orotidine 5'-phosphate. Orotidine 5'-phosphate + Diphosphate <=> Orotate + 5-Phospho-alpha-D-ribose 1-diphosphate (R01870, EC 2.4.2.10). Catalysed by orotate phosphoribosyltransferase: pyrE (SDE12394_06205).
Step 6: Orotidine 5'-phosphate => UMP. Orotidine 5'-phosphate <=> UMP + CO2 (R00965, EC 4.1.1.23). Catalysed by orotidine-5'-phosphate decarboxylase: SDE12394_06210.

## Further reactions
* 3-Oxopropanoate => 3-Hydroxypropanoate. 3-Hydroxypropanoate + NADP+ <=> 3-Oxopropanoate + NADPH + H+ (R09289, EC 1.1.1.-). Catalysed by 3-hydroxy acid dehydrogenase / malonic semialdehyde reductase: SDE12394_05025.
* Uracil => UMP. UMP + Diphosphate <=> Uracil + 5-Phospho-alpha-D-ribose 1-diphosphate (R00966, EC 2.4.2.9). Catalysed by uracil phosphoribosyltransferase: upp (SDE12394_02105); pyrimidine operon attenuation protein / uracil phosphoribosyltransferase: SDE12394_04265.
* UMP => Uridine. UMP + H2O <=> Uridine + Orthophosphate (R00963, EC 3.1.3.5, 3.1.3.-). Catalysed by 5'-nucleotidase: SDE12394_04430; pyrimidine 5'-nucleotidase: SDE12394_06315.
* Uridine => UMP. ATP + Uridine <=> ADP + UMP (R00964, EC 2.7.1.48). Catalysed by uridine kinase: SDE12394_06765, SDE12394_07380.
* Uridine => UMP. UTP + Uridine <=> UDP + UMP (R00967). Catalysed by uridine kinase: SDE12394_06765, SDE12394_07380.
* Uridine => UMP. GTP + Uridine <=> GDP + UMP (R00968, EC 2.7.1.48). Catalysed by uridine kinase: SDE12394_06765, SDE12394_07380.
* Uridine => UMP. ITP + Uridine <=> IDP + UMP (R00970). Catalysed by uridine kinase: SDE12394_06765, SDE12394_07380.
* Uridine <=> Uracil. Uridine + Orthophosphate <=> Uracil + alpha-D-Ribose 1-phosphate (R01876, EC 2.4.2.2). Catalysed by pyrimidine-nucleoside phosphorylase: SDE12394_05870.
* Uridine => UMP. dGTP + Uridine <=> dGDP + UMP (R01880). Catalysed by uridine kinase: SDE12394_06765, SDE12394_07380.
* Uridine => UMP. dTTP + Uridine <=> dTDP + UMP (R02097). Catalysed by uridine kinase: SDE12394_06765, SDE12394_07380.
* Uridine => UMP. dCTP + Uridine <=> dCDP + UMP (R02327). Catalysed by uridine kinase: SDE12394_06765, SDE12394_07380.
* Uridine => UMP. dUTP + Uridine <=> dUDP + UMP (R02332). Catalysed by uridine kinase: SDE12394_06765, SDE12394_07380.
* dUMP => dUDP. ATP + dUMP <=> ADP + dUDP (R02098, EC 2.7.4.9). Catalysed by dTMP kinase: tmk.
* dUMP => Deoxyuridine. dUMP + H2O <=> Deoxyuridine + Orthophosphate (R02102, EC 3.1.3.5, 3.1.3.-). Catalysed by 5'-nucleotidase: SDE12394_04430; pyrimidine 5'-nucleotidase: SDE12394_06315.
* Deoxyuridine => dUMP. ATP + Deoxyuridine <=> ADP + dUMP (R02099, EC 2.7.1.21). Catalysed by thymidine kinase: SDE12394_05070.
* Deoxyuridine <=> Uracil. Deoxyuridine + Orthophosphate <=> Uracil + 2-Deoxy-D-ribose 1-phosphate (R02484, EC 2.4.2.2). Catalysed by pyrimidine-nucleoside phosphorylase: SDE12394_05870.
* dTMP => Thymidine. dTMP + H2O <=> Thymidine + Orthophosphate (R01569, EC 3.1.3.5, 3.1.3.-). Catalysed by 5'-nucleotidase: SDE12394_04430; pyrimidine 5'-nucleotidase: SDE12394_06315.
* Thymidine => dTMP. ATP + Thymidine <=> ADP + dTMP (R01567, EC 2.7.1.21). Catalysed by thymidine kinase: SDE12394_05070.
* Thymidine <=> Thymine + 2-Deoxy-D-ribose 1-phosphate. Thymidine + Orthophosphate <=> Thymine + 2-Deoxy-D-ribose 1-phosphate (R01570, EC 2.4.2.2). Catalysed by pyrimidine-nucleoside phosphorylase: SDE12394_05870.
* dTTP => dTMP. dTTP + H2O <=> dTMP + Diphosphate (R11323, EC 3.6.1.-). Catalysed by nucleoside triphosphate pyrophosphatase: SDE12394_00790.
* UTP => UMP. UTP + H2O <=> UMP + Diphosphate (R00662, EC 3.6.1.-). Catalysed by nucleoside triphosphate pyrophosphatase: SDE12394_00790.
* UTP => dUTP. UTP + Formate <=> dUTP + CO2 + H2O (R11635, EC 1.1.98.6). Catalysed by ribonucleoside-triphosphate reductase (formate): SDE12394_10490.
* CTP => CMP. CTP + H2O <=> CMP + Diphosphate (R00515, EC 3.6.1.-). Catalysed by nucleoside triphosphate pyrophosphatase: SDE12394_00790.
* Cytosine <=> Cytidine. Cytidine + Orthophosphate <=> Cytosine + alpha-D-Ribose 1-phosphate (R02296, EC 2.4.2.2). Catalysed by pyrimidine-nucleoside phosphorylase: SDE12394_05870.
* Cytidine => CMP. ATP + Cytidine <=> ADP + CMP (R00513, EC 2.7.1.48). Catalysed by uridine kinase: SDE12394_06765, SDE12394_07380.
* CMP => Cytidine. CMP + H2O <=> Cytidine + Orthophosphate (R00511, EC 3.1.3.5, 3.1.3.-). Catalysed by 5'-nucleotidase: SDE12394_04430; pyrimidine 5'-nucleotidase: SDE12394_06315.
* Cytidine => CMP. UTP + Cytidine <=> UDP + CMP (R00516). Catalysed by uridine kinase: SDE12394_06765, SDE12394_07380.
* CMP <=> CDP. ATP + CMP <=> ADP + CDP (R00512, EC 2.7.4.25). Catalysed by CMP/dCMP kinase: cmk (SDE12394_04145).
* dCMP => dUMP. dCMP + H2O <=> dUMP + Ammonia (R01663, EC 3.5.4.12). Catalysed by dCMP deaminase: SDE12394_09305.
* dCMP => Deoxycytidine. dCMP + H2O <=> Deoxycytidine + Orthophosphate (R01664, EC 3.1.3.5, 3.1.3.-). Catalysed by 5'-nucleotidase: SDE12394_04430; pyrimidine 5'-nucleotidase: SDE12394_06315.
* dCMP <=> dCDP. ATP + dCMP <=> ADP + dCDP (R01665, EC 2.7.4.25). Catalysed by CMP/dCMP kinase: cmk.
* 2'-Deoxy-5-hydroxymethylcytidine-5'-diphosphate => 2'-Deoxy-5-hydroxymethylcytidine-5'-triphosphate. 2'-Deoxy-5-hydroxymethylcytidine-5'-diphosphate + ATP <=> 2'-Deoxy-5-hydroxymethylcytidine-5'-triphosphate + ADP (R00139, EC 2.7.4.6). Catalysed by nucleoside-diphosphate kinase: ndk.
* Deoxycytidine => Deoxyuridine. Deoxycytidine + H2O <=> Deoxyuridine + Ammonia (R02485, EC 3.5.4.5). Catalysed by cytidine deaminase: SDE12394_05860.
* Cytidine => CMP. GTP + Cytidine <=> GDP + CMP (R00517, EC 2.7.1.48). Catalysed by uridine kinase: SDE12394_06765, SDE12394_07380.
* Cytidine => CMP. dATP + Cytidine <=> dADP + CMP (R01548). Catalysed by uridine kinase: SDE12394_06765, SDE12394_07380.
* Cytidine => Uridine. Cytidine + H2O <=> Uridine + Ammonia (R01878, EC 3.5.4.5). Catalysed by cytidine deaminase: SDE12394_05860.
* Cytidine => CMP. dGTP + Cytidine <=> dGDP + CMP (R02091). Catalysed by uridine kinase: SDE12394_06765, SDE12394_07380.
* Cytidine => CMP. dCTP + Cytidine <=> dCDP + CMP (R02371). Catalysed by uridine kinase: SDE12394_06765, SDE12394_07380.
* Cytidine => CMP. dUTP + Cytidine <=> dUDP + CMP (R02372). Catalysed by uridine kinase: SDE12394_06765, SDE12394_07380.
* CTP => dCTP. CTP + Formate <=> dCTP + CO2 + H2O (R11636, EC 1.1.98.6). Catalysed by ribonucleoside-triphosphate reductase (formate): SDE12394_10490.
* 2',3'-Cyclic UMP => 3'-UMP. 2',3'-Cyclic UMP + H2O <=> 3'-UMP (R03538, EC 3.1.4.16). Catalysed by 2',3'-cyclic-nucleotide 2'-phosphodiesterase / 3'-nucleotidase: SDE12394_01000.
* 3'-UMP => Uridine. 3'-UMP + H2O <=> Uridine + Orthophosphate (R01877, EC 3.1.3.6). Catalysed by 2',3'-cyclic-nucleotide 2'-phosphodiesterase / 3'-nucleotidase: SDE12394_01000.
* 2',3'-Cyclic CMP => 3'-CMP. 2',3'-Cyclic CMP + H2O <=> 3'-CMP (R03929, EC 3.1.4.16). Catalysed by 2',3'-cyclic-nucleotide 2'-phosphodiesterase / 3'-nucleotidase: SDE12394_01000.
* 3'-CMP => Cytidine. 3'-CMP + H2O <=> Cytidine + Orthophosphate (R02370, EC 3.1.3.6). Catalysed by 2',3'-cyclic-nucleotide 2'-phosphodiesterase / 3'-nucleotidase: SDE12394_01000.

## Modules complete in this genome
* Pyrimidine ribonucleotide biosynthesis, UMP => UDP/UTP,CDP/CTP (M00052)
* Deoxyribonucleotide biosynthesis, ADP/GDP/CDP/UDP => dATP/dGTP/dCTP/dUTP (M00053)
* Pyrimidine deoxyribonucleotide biosynthesis, UDP => dTTP (M00938)
